De Novo Triacylglycerol Biosynthesis TG(18:3(9Z,12Z,15Z)/20:1(11Z)/22:2(13Z,16Z)) (SMP0075884, PW076900)

Organism: Bos taurus
Category: Metabolic

Description:
A triglyceride (TG, triacylglycerol, TAG, or triacylglyceride) is an ester derived from glycerol and three fatty acids. Triglycerides are the main constituents of body fat in humans and other animals, as well as vegetable fat. They are also present in the blood to enable the bidirectional transference of adipose fat and blood glucose from the liver, and are a major component of human skin oils (Wikipedia). De novo biosynthesis of triglycerides is also known as the phosphatidic acid pathway, and it is mainly associated with the liver and adipose tissue. All membrane-localized enzymes are coloured dark green in the image. First, dihydroxyacetone phosphate (or glycerone phosphate) from glycolysis is used by the cytosolic enzyme glycerol-3-phosphate dehydrogenase [NAD(+)] to synthesize sn-glycerol 3-phosphate. Second, the mitochondrial outer membrane enzyme glycerol-3-phosphate acyltransferase esterifies an acyl-group to the sn-1 position of sn-glycerol 3-phosphate to form 1-acyl-sn-glycerol 3-phosphate (lysophosphatidic acid or LPA). The next three steps are localized to the endoplasmic reticulum membrane. The enzyme 1-acyl-sn-glycerol-3-phosphate acyltransferase converts LPA into phosphatidic acid (1,2-diacyl-sn-glycerol 3-phosphate) by esterifying an acyl-group to the sn-2 position of the glycerol backbone. Next, magnesium-dependent phosphatidate phosphatase catalyzes the conversion of phosphatidic acid into diacylglycerol. Last, the enzyme diacylglycerol O-acyltransferase synthesizes triacylglycerol from diacylglycerol and a fatty acyl-CoA.

Reactions and transport:
1. NADH + Dihydroxyacetone phosphate + Hydrogen Ion => NAD + Glycerol 3-phosphate; enzyme: Glycerol-3-phosphate dehydrogenase [NAD(+)], cytoplasmic (GPD1)
2. alpha-Linolenoyl-CoA + Glycerol 3-phosphate => Coenzyme A + LPA(18:3(9Z,12Z,15Z)/0:0); enzyme: Dihydroxyacetone phosphate acyltransferase (GNPAT)
3. Transport: LPA(18:3(9Z,12Z,15Z)/0:0) [Mitochondrial Outer Membrane] => LPA(18:3(9Z,12Z,15Z)/0:0) [Endoplasmic Reticulum Membrane]
4. Gondoyl-CoA + LPA(18:3(9Z,12Z,15Z)/0:0) => Coenzyme A + PA(18:3(9Z,12Z,15Z)/20:1(11Z)); enzyme: 1-acyl-sn-glycerol-3-phosphate acyltransferase alpha (AGPAT1)
5. PA(18:3(9Z,12Z,15Z)/20:1(11Z)) + Water => DG(18:3(9Z,12Z,15Z)/20:1(11Z)/0:0) + Phosphate; enzyme: Lipin 1 (LPIN1)
6. DG(18:3(9Z,12Z,15Z)/20:1(11Z)/0:0) + Docosadienoyl-CoA => Coenzyme A + TG(18:3(9Z,12Z,15Z)/20:1(11Z)/22:2(13Z,16Z)); enzyme: Diacylglycerol O-acyltransferase 1 (DGAT1)

Linked pathways:
Glycolysis via Dihydroxyacetone phosphate

Proteins:
Glycerol-3-phosphate dehydrogenase [NAD(+)], cytoplasmic (GPD1, Q5EA88); Dihydroxyacetone phosphate acyltransferase (GNPAT, A4IF87); Lipin 1 (LPIN1, E1BPE8); Diacylglycerol O-acyltransferase 1 (DGAT1, Q8MK44); 1-acyl-sn-glycerol-3-phosphate acyltransferase alpha (AGPAT1, Q95JH2)

Metabolites:
Coenzyme A; DG(18:3(9Z,12Z,15Z)/20:1(11Z)/0:0); Dihydroxyacetone phosphate; Docosadienoyl-CoA; Glycerol 3-phosphate; Gondoyl-CoA; Hydrogen Ion; LPA(18:3(9Z,12Z,15Z)/0:0); NAD; NADH; PA(18:3(9Z,12Z,15Z)/20:1(11Z)); Phosphate; TG(18:3(9Z,12Z,15Z)/20:1(11Z)/22:2(13Z,16Z)); Water; alpha-Linolenoyl-CoA

References:
PMID 8944226